ModelinRefCondition_orot (SystemsBioinformatics/cbmpy): Nucleotide Salvage Pathway
Organism: an organism or community that the file does not name
40 reactions.
The model file names no subsystems; reactions are grouped by the subsystem or pathway that their identifiers have in BiGG, VMH, KEGG or MetaCyc, so a group may be only a fragment of its pathway.

1. nicotinate-nucleotide adenylyltransferase reversible, EC 2.7.7.1, 2.7.7.18
   ATP + H+ + Nicotinate D-ribonucleotide <-> Diphosphate + Deamino-NAD+  (cytosol)

2. 5'-nucleotidase (AMP), EC 3.1.3.5
   H2O + AMP -> Phosphate + Adenosine  (cytosol)

3. purine-nucleoside phosphorylase (Adenosine), EC 2.4.2.1
   Phosphate + Adenosine <-> Adenine + alpha-D-Ribose 1-phosphate  (cytosol)

4. adenine phosphoribosyltransferase, EC 2.4.2.7, 2.4.2.8
   Adenine + 5-Phospho-alpha-D-ribose 1-diphosphate -> Diphosphate + AMP  (cytosol)

5. ribonucleoside-diphosphate reductase (UDP), EC 1.17.4.1
   UDP + Reduced thioredoxin -> H2O + dUDP + Oxidized thioredoxin  (cytosol)

6. nucleoside-diphosphate kinase (ATP_dUDP), EC 2.7.4.6
   ATP + dUDP <-> ADP + dUTP  (cytosol)

7. uridylate kinase (dUMP), EC 2.7.4.13, 2.7.4.4, 2.7.4.9
   ATP + dUMP <-> ADP + dUDP  (cytosol)

8. thymidylate synthase, EC 2.1.1.45
   5,10-Methylenetetrahydrofolate + dUMP -> 7,8-Dihydrofolate + dTMP  (cytosol)

9. dTMP kinase, EC 2.7.4.12, 2.7.4.13, 2.7.4.9
   ATP + dTMP <-> ADP + dTDP  (cytosol)

10. nucleoside-diphosphate kinase (ATP_dTDP), EC 2.7.4.6
   ATP + dTDP <-> ADP + dTTP  (cytosol)

11. nucleoside-diphosphate kinase (ATP_UDP), EC 2.7.4.6
   ATP + UDP <-> ADP + UTP  (cytosol)

12. Nucleoside triphosphate pyrophosphorylase (utp), EC 3.6.1.8, 3.6.1.9
   H2O + UTP -> H+ + Diphosphate + UMP  (cytosol)

13. UMP kinase, EC 2.7.4.14, 2.7.4.22, 2.7.4.4
   ATP + UMP <-> ADP + UDP  (cytosol)

14. nucleoside-diphosphate kinase (ATP_GDP), EC 2.7.4.6
   ATP + GDP <-> ADP + GTP  (cytosol)

15. pyruvate kinase(3), EC 2.7.1.40
   H+ + GDP + Phosphoenolpyruvate -> GTP + Pyruvate  (cytosol)

16. pyruvate kinase(2), EC 2.7.1.40
   H+ + Phosphoenolpyruvate + UDP -> Pyruvate + UTP  (cytosol)

17. guanylate cyclase, EC 4.6.1.1, 4.6.1.2
   GTP -> Diphosphate + 3',5'-Cyclic GMP  (cytosol)

18. ADPribose diphosphatase, EC 3.6.1.13
   H2O + ADPribose -> 2 H+ + AMP + alpha-D-Ribose 5-phosphate  (cytosol)

19. thymidine kinase (ATP_thymidine), EC 2.7.1.145, 2.7.1.21
   ATP + Thymidine -> ADP + H+ + dTMP  (cytosol)

20. Nucleoside triphosphate pyrophosphorylase (itp), EC 3.6.1.-, 3.6.1.8, 3.6.1.9
   ITP + H2O -> IMP + Diphosphate + H+  (cytosol)

21. ribonucleoside-diphosphate reductase (GDP), EC 1.17.4.1
   GDP + Reduced thioredoxin -> H2O + dGDP + Oxidized thioredoxin  (cytosol)

22. nucleoside-diphosphate kinase (ATP_dGDP), EC 2.7.4.6
   ATP + dGDP <-> ADP + dGTP  (cytosol)

23. Nucleoside triphosphate tripolyhydrolase, EC 3.1.5.1
   H2O + dGTP -> Inorganic triphosphate + Deoxyguanosine  (cytosol)

24. ribonucleoside-diphosphate reductase (ADP), EC 1.17.4.1
   ADP + Reduced thioredoxin -> H2O + dADP + Oxidized thioredoxin  (cytosol)

25. nucleoside-diphosphate kinase (ATP_dADP), EC 2.7.4.6
   ATP + dADP <-> ADP + dATP  (cytosol)

26. cytidylate kinase (CMP), EC 2.7.4.14, 2.7.4.25
   ATP + CMP <-> ADP + CDP  (cytosol)

27. nucleoside-diphosphate kinase (ATP_CDP), EC 2.7.4.6
   ATP + CDP <-> ADP + CTP  (cytosol)

28. Nucleoside triphosphate pyrophosphorylase (ctp), EC 3.6.1.65, 3.6.1.8, 3.6.1.9
   H2O + CTP -> H+ + Diphosphate + CMP  (cytosol)

29. pyruvate kinase(4), EC 2.7.1.40
   H+ + CDP + Phosphoenolpyruvate -> Pyruvate + CTP  (cytosol)

30. ribonucleoside-diphosphate reductase (CDP), EC 1.17.4.1
   CDP + Reduced thioredoxin -> H2O + dCDP + Oxidized thioredoxin  (cytosol)

31. nucleoside-diphosphate kinase (ATP_dCDP), EC 2.7.4.6
   ATP + dCDP <-> ADP + dCTP  (cytosol)

32. dCTP deaminase, EC 3.5.4.13
   H+ + H2O + dCTP -> Ammonium + dUTP  (cytosol)

33. 5'-nucleotidase (CMP), EC 3.1.3.5, 3.1.3.91
   H2O + CMP -> Phosphate + Cytidine  (cytosol)

34. adenylate kinase, EC 2.7.4.3
   ATP + AMP <-> 2 ADP  (cytosol)

35. Nucleoside triphosphate pyrophosphorylase (gtp), EC 3.6.1.-, 3.6.1.8, 3.6.1.9
   H2O + GTP -> H+ + Diphosphate + GMP  (cytosol)

36. guanylate kinase (GMP_ATP), EC 2.7.4.8
   ATP + GMP <-> ADP + GDP  (cytosol)

37. adenylate cyclase, EC 4.6.1.1
   ATP -> Diphosphate + 3',5'-Cyclic AMP, Adenosine 3[-,5[-cyclic monophosphate, Cyclic adenylic acid  (cytosol)

38. AMP nucleosidase, EC 3.2.2.4
   H2O + AMP -> alpha-D-Ribose 5-phosphate + Adenine  (cytosol)

39. Cytosine deaminase, EC 3.5.4.1
   H+ + H2O + Cytosine -> Ammonium + Uracil  (cytosol)

40. uracil phosphoribosyltransferase, EC 2.4.2.9
   5-Phospho-alpha-D-ribose 1-diphosphate + Uracil -> Diphosphate + UMP  (cytosol)